1310.5 (emmamglass/ProbioticsAndWomensHealth): Alanine, aspartate and glutamate metabolism
Organism: Streptococcus sobrinus
15 reactions and 18 genes.
The model file names no subsystems; reactions are grouped by the subsystem or pathway that their identifiers have in BiGG, VMH, KEGG or MetaCyc, so a group may be only a fragment of its pathway.
Identifiers like ssob:DK181_03195 are KEGG genes, often of other species, which seem to stand in for this genome's matching genes.

1. 2-Oxoglutaramate amidohydrolase, EC 3.5.1.-, 3.5.1.111, 3.5.1.3
   2-Oxoglutaramate + H2O ⇌ NH3 + 2-Oxoglutarate  (cytosol)
   Genes: ssob:DK181_03195

2. Glutamate Dehydrogenase 2, EC 1.4.1.3, 1.4.1.4
   H2O + NADP + L-Glutamate ⇌ NADPH + NH3 + 2-Oxoglutarate + H+  (cytosol)
   Genes: ssob:DK181_05065 or str:Sterm_0793

3. GOGAT, EC 1.4.1.13
   NADP + 2 L-Glutamate ⇌ L-Glutamine + NADPH + 2-Oxoglutarate + H+  (cytosol)
   Genes: str:Sterm_0793

4. ALT, EC 2.6.1.2
   2-Oxoglutarate + L-Alanine ⇌ Pyruvate + L-Glutamate  (cytosol)
   Genes: lrn:CMV25_06685 or ssob:DK181_02210

5. Glutamate-Ammonia Ligase, EC 6.3.1.2
   ATP + NH3 + L-Glutamate → ADP + Phosphate + L-Glutamine + H+  (cytosol)
   Genes: ssob:DK181_01575

6. GLUN, EC 3.5.1.2, 3.5.1.38, 6.3.5.4
   H2O + L-Glutamine → NH3 + L-Glutamate  (cytosol)
   Genes: haxi:HAALTHF_04080n or ssob:DK181_04955 or pmo:Pmob_1700 or ssob:DK181_04960

7. Glucosamine--Fructose-6-Phosphate Aminotransferase (Isomerizing), EC 2.6.1.16
   L-Glutamine + D-fructose-6-phosphate ⇌ L-Glutamate + D-Glucosamine phosphate  (cytosol)
   Genes: ssob:DK181_04090

8. Succinate-Semialdehyde Dehydrogenase (Nad(P)+), EC 1.2.1.16, 1.2.1.79
   4-Oxobutanoate + H2O + NADP ⇌ NADPH + Succinate + 2 H+  (cytosol)
   Genes: ssob:DK181_00405

9. Succinate-semialdehyde dehydrogenase, EC 1.2.1.16, 1.2.1.24
   H2O + NAD + 4-Oxobutanoate ⇌ NADH + Succinate + 2 H+  (cytosol)
   Genes: ssob:DK181_00405

10. ARGSS, EC 6.3.4.5
   Citrulline + ATP + L-Aspartate → L-Argininosuccinate + PPi + AMP + 2 H+  (cytosol)
   Genes: ssob:DK181_01275

11. 2-(Nomega-L-arginino)succinate arginine-lyase (fumarate-forming), EC 4.3.2.1
   L-Argininosuccinate ⇌ L-Arginine + Fumarate  (cytosol)
   Genes: ssob:DK181_01280

12. ASNN, EC 3.5.1.1, 3.5.1.38
   L-Asparagine + H2O → NH3 + L-Aspartate  (cytosol)
   Genes: ssob:DK181_02195 or lec:LGMK_02530

13. L-Aspartate:ammonia ligase (AMP-forming), EC 6.3.1.1, 6.3.5.4
   ATP + NH3 + L-Aspartate → PPi + AMP + 2 H+ + L-Asparagine  (cytosol)
   Genes: ssob:DK181_07380

14. L-Asparagine:2-oxo-acid aminotransferase, EC 2.6.1.14
   2-Oxo acid + L-Asparagine ⇌ 2-Oxosuccinamate + L-Amino acid  (cytosol)
   Genes: ssob:DK181_03540

15. 2-Oxosuccinamate amidohydrolase, EC 3.5.1.-, 3.5.1.3
   H2O + 2-Oxosuccinamate ⇌ NH3 + Oxaloacetate  (cytosol)
   Genes: ssob:DK181_03195